Pathway: Folate biosynthesis - Arthrobacter sp. Hiyo4
KEGG pathway arty00790
Organism: Arthrobacter sp. Hiyo4 (Prokaryotes > Bacteria > Actinomycetota > Arthrobacter)
Genes are placed on KEGG's reference pathway by orthology. The organism may not use every step.
Class: Metabolism > Metabolism of cofactors and vitamins

Tetrahydrofolate biosynthesis, GTP => THF (module M00126, partly present)
(1) GTP => Formamidopyrimidine nucleoside triphosphate. GTP + H2O <=> Formamidopyrimidine nucleoside triphosphate (R00428, EC 3.5.4.16). Catalysed by GTP cyclohydrolase IA: AHiyo4_01980.
(2) Formamidopyrimidine nucleoside triphosphate => 2,5-Diaminopyrimidine nucleoside triphosphate. Formamidopyrimidine nucleoside triphosphate + H2O <=> 2,5-Diaminopyrimidine nucleoside triphosphate + Formate (R05046, EC 3.5.4.16). Catalysed by GTP cyclohydrolase IA: AHiyo4_01980.
(3) 2,5-Diaminopyrimidine nucleoside triphosphate <=> 2,5-Diamino-6-(5'-triphosphoryl-3',4'-trihydroxy-2'-oxopentyl)-amino-4-oxopyrimidine (R05048, EC 3.5.4.16). Catalysed by GTP cyclohydrolase IA: AHiyo4_01980.
(4) 2,5-Diamino-6-(5'-triphosphoryl-3',4'-trihydroxy-2'-oxopentyl)-amino-4-oxopyrimidine => 7,8-Dihydroneopterin 3'-triphosphate. 7,8-Dihydroneopterin 3'-triphosphate + H2O <=> 2,5-Diamino-6-(5'-triphosphoryl-3',4'-trihydroxy-2'-oxopentyl)-amino-4-oxopyrimidine (R04639, EC 3.5.4.16). Catalysed by GTP cyclohydrolase IA: AHiyo4_01980.
(5) 7,8-Dihydroneopterin 3'-triphosphate => Dihydroneopterin phosphate. Reaction R04638. No gene is listed for this step.
(6) Dihydroneopterin phosphate => 7,8-Dihydroneopterin. Reaction R04621. No gene is listed for this step.
(7) 7,8-Dihydroneopterin => 6-(Hydroxymethyl)-7,8-dihydropterin. 7,8-Dihydroneopterin <=> Glycolaldehyde + 6-(Hydroxymethyl)-7,8-dihydropterin (R03504, EC 4.1.2.25). Catalysed by 7,8-dihydroneopterin aldolase/epimerase/oxygenase: AHiyo4_03060.
(8) 6-(Hydroxymethyl)-7,8-dihydropterin => 6-Hydroxymethyl-7,8-dihydropterin diphosphate. ATP + 6-(Hydroxymethyl)-7,8-dihydropterin <=> AMP + 6-Hydroxymethyl-7,8-dihydropterin diphosphate (R03503, EC 2.7.6.3). Catalysed by 2-amino-4-hydroxy-6-hydroxymethyldihydropteridine diphosphokinase: AHiyo4_03080.
(9) From the product of step 7: 6-(Hydroxymethyl)-7,8-dihydropterin => Dihydropteroate. 6-(Hydroxymethyl)-7,8-dihydropterin + 4-Aminobenzoate <=> Dihydropteroate + H2O (R03066, EC 2.5.1.15). Catalysed by dihydropteroate synthase: AHiyo4_03050.
(10) From the product of step 8: 6-Hydroxymethyl-7,8-dihydropterin diphosphate => Dihydropteroate. 6-Hydroxymethyl-7,8-dihydropterin diphosphate + 4-Aminobenzoate <=> Diphosphate + Dihydropteroate (R03067, EC 2.5.1.15). Catalysed by dihydropteroate synthase: AHiyo4_03050.
(11) Dihydropteroate => Dihydrofolate. ATP + Dihydropteroate + L-Glutamate <=> ADP + Orthophosphate + Dihydrofolate (R02237, EC 6.3.2.12, 6.3.2.17). Catalysed by dihydrofolate synthase / folylpolyglutamate synthase: AHiyo4_28140.
(12) Dihydrofolate <=> Tetrahydrofolate. Tetrahydrofolate + NAD+ <=> Dihydrofolate + NADH + H+ (R00936, EC 1.5.1.3). Catalysed by dihydrofolate reductase: AHiyo4_37230. Alternatively: Tetrahydrofolate + NADP+ <=> Dihydrofolate + NADPH + H+ (R00939, EC 1.5.1.3). Catalysed by dihydrofolate reductase: AHiyo4_37230.

Further reactions
- GTP => 2,5-Diamino-6-(5-phospho-D-ribosylamino)pyrimidin-4(3H)-one. GTP + 4 H2O <=> Formate + 2,5-Diamino-6-(5-phospho-D-ribosylamino)pyrimidin-4(3H)-one + 2 Orthophosphate (R00425, EC 3.5.4.25). Catalysed by GTP cyclohydrolase II: AHiyo4_20650, AHiyo4_26750.
- (8S)-3',8-Cyclo-7,8-dihydroguanosine 5'-triphosphate => Precursor Z. (8S)-3',8-Cyclo-7,8-dihydroguanosine 5'-triphosphate + H2O <=> Precursor Z + Diphosphate (R11372, EC 4.6.1.17). Catalysed by cyclic pyranopterin monophosphate synthase: AHiyo4_17150.
- Precursor Z => Molybdopterin. Precursor Z + 2 Thiocarboxy-[sulfur-carrier protein] <=> Molybdopterin + 2 Sulfur-carrier protein (R09395, EC 2.8.1.12). Catalysed by molybdopterin synthase catalytic subunit: AHiyo4_17170.
- 7,8-Dihydroneopterin => 7,8-Dihydroxanthopterin. 7,8-Dihydroneopterin + Oxygen <=> 7,8-Dihydroxanthopterin + Formate + Glycolaldehyde (R11037, EC 1.13.11.81). Catalysed by 7,8-dihydroneopterin aldolase/epimerase/oxygenase: AHiyo4_03060.
- 7,8-Dihydroneopterin <=> 7,8-Dihydromonapterin (R11073, EC 5.1.99.8). Catalysed by 7,8-dihydroneopterin aldolase/epimerase/oxygenase: AHiyo4_03060.
- Dihydrofolate <=> Folate. Dihydrofolate + NAD+ <=> Folate + NADH + H+ (R02235, EC 1.5.1.3). Catalysed by dihydrofolate reductase: AHiyo4_37230.
- Folate => Tetrahydrofolate. Tetrahydrofolate + 2 NAD+ <=> Folate + 2 NADH + 2 H+ (R00937, EC 1.5.1.3). Catalysed by dihydrofolate reductase: AHiyo4_37230.
- Tetrahydrofolate <=> THF-L-glutamate. ATP + Tetrahydrofolate + L-Glutamate <=> ADP + Orthophosphate + THF-L-glutamate (R00942, EC 6.3.2.17). Catalysed by dihydrofolate synthase / folylpolyglutamate synthase: AHiyo4_28140.
- Folate => Tetrahydrofolate. Tetrahydrofolate + 2 NADP+ <=> Folate + 2 NADPH + 2 H+ (R00940, EC 1.5.1.3). Catalysed by dihydrofolate reductase: AHiyo4_37230.
- Dihydrofolate <=> Folate. Dihydrofolate + NADP+ <=> Folate + NADPH + H+ (R02236, EC 1.5.1.3). Catalysed by dihydrofolate reductase: AHiyo4_37230.
- 4a-Hydroxytetrahydrobiopterin => Dihydrobiopterin. 4a-Hydroxytetrahydrobiopterin <=> Dihydrobiopterin + H2O (R04734, EC 4.2.1.96). Catalysed by 4a-hydroxytetrahydrobiopterin dehydratase: AHiyo4_33610.
- 7,8-Dihydrobiopterin => Tetrahydrobiopterin. Tetrahydrobiopterin + NADP+ <=> 7,8-Dihydrobiopterin + NADPH + H+ (R11765, EC 1.5.1.3). Catalysed by dihydrofolate reductase: AHiyo4_37230.
- Chorismate => 4-Amino-4-deoxychorismate. Chorismate + L-Glutamine <=> 4-Amino-4-deoxychorismate + L-Glutamate (R01716, EC 2.6.1.85). Catalysed by para-aminobenzoate synthetase component II: AHiyo4_00670.
- 4-Amino-4-deoxychorismate => 4-Aminobenzoate. 4-Amino-4-deoxychorismate <=> 4-Aminobenzoate + Pyruvate (R05553, EC 4.1.3.38). Catalysed by 4-amino-4-deoxychorismate lyase: AHiyo4_48060.
- THF-polyglutamate <=> THF-polyglutamate. ATP + THF-polyglutamate(n) + L-Glutamate <=> ADP + Orthophosphate + THF-polyglutamate(n+1) (R04241, EC 6.3.2.17). Catalysed by dihydrofolate synthase / folylpolyglutamate synthase: AHiyo4_28140.

Other genes on the map
- AHiyo4_11990: alkaline phosphatase
- [EC:3.1.3.1]
